HalomonasModelFBC (EnuhBlaise/Halomonas-elongata-Genome-Scale-Model): Transport
Organism: Halomonas
110 reactions and 170 genes.
The model file names no subsystems; reactions are grouped by the subsystem or pathway that their identifiers have in BiGG, VMH, KEGG or MetaCyc, so a group may be only a fragment of its pathway.

reaction | equation | compartment | EC | gene rule | PMID
2  hydroxymethyl phenol transport inout via proton symport | H+ [extracellular space] + 2 Hydroxymethyl phenol [extracellular space] <=> H+ [cytosol] + 2 Hydroxymethyl phenol [cytosol] | several | - | - | -
2 Phosphoglycolate transport inout via proton symport | H+ [extracellular space] + 2-Phosphoglycolate [extracellular space] <=> 2-Phosphoglycolate [cytosol] + H+ [cytosol] | several | - | - | -
4-hydroxy-L-threonine transport | 4-Hydroxy-L-threonine [extracellular space] <=> 4-Hydroxy-L-threonine [periplasm] | several | - | fig_2745_489_peg_3009 | -
N-Acetyl-D-glucosamine transport via PEP:Pyr PTS | Phosphoenolpyruvate [cytosol] + N-Acetyl-D-glucosamine [extracellular space] => N-Acetyl-D-glucosamine 6-phosphate [cytosol] + Pyruvate [cytosol] | several | - | fig_2745_489_peg_3017 or (fig_2745_489_peg_1322 and fig_2745_489_peg_3017) or (fig_2745_489_peg_1322 and fig_2745_489_peg_1449 and fig_2745_489_peg_3017) | -
N acetyl D mannosamine proton symport | N-Acetyl-D-mannosamine [extracellular space] + H+ [extracellular space] => N-Acetyl-D-mannosamine [cytosol] + H+ [cytosol] | several | - | - | -
Adenosine transport in via proton symport | Adenosine [extracellular space] + H+ [extracellular space] => Adenosine [cytosol] + H+ [cytosol] | several | - | fig_2745_489_peg_536 | -
L-alanine transport via ABC system | ATP [cytosol] + H2O [cytosol] + L-Alanine [extracellular space] => ADP [cytosol] + L-Alanine [cytosol] + H+ [cytosol] + Phosphate [cytosol] | several | - | fig_2745_489_peg_2224 or (fig_2745_489_peg_2221 and fig_2745_489_peg_2222 and fig_2745_489_peg_2223 and fig_2745_489_peg_2224 and fig_2745_489_peg_2578) | -
L-arabinose transport via ABC system | ATP [cytosol] + H2O [cytosol] + L-Arabinose [extracellular space] => ADP [cytosol] + L-Arabinose [cytosol] + H+ [cytosol] + Phosphate [cytosol] | several | 3.6.3.17 | (fig_2745_489_peg_2624 and fig_2745_489_peg_2820 and fig_2745_489_peg_2821) or (fig_2745_489_peg_2822 and fig_2745_489_peg_2823 and fig_2745_489_peg_2824) | -
L-arabinose transport via proton symport | L-Arabinose [extracellular space] + H+ [extracellular space] <=> L-Arabinose [cytosol] + H+ [cytosol] | several | - | fig_2745_489_peg_2347 or fig_2745_489_peg_2724 | -
L-aspartate transport via ABC system | ATP [cytosol] + H2O [cytosol] + L-Aspartate [extracellular space] => ADP [cytosol] + L-Aspartate [cytosol] + H+ [cytosol] + Phosphate [cytosol] | several | 3.6.3.21 | fig_2745_489_peg_2469 | -
L aspartate reversible transport via proton symport | L-Aspartate [extracellular space] + H+ [extracellular space] <=> L-Aspartate [cytosol] + H+ [cytosol] | several | - | fig_2745_489_peg_2575 | -
Cadminum transport out via antiport | Cadmium [cytosol] + H+ [extracellular space] + Potassium [extracellular space] => H+ [cytosol] + Potassium [cytosol] + Cadmium [extracellular space] | several | - | - | -
Choline transport via ABC system | ATP [cytosol] + H2O [cytosol] + Choline [extracellular space] => ADP [cytosol] + Choline [cytosol] + H+ [cytosol] + Phosphate [cytosol] | several | - | fig_2745_489_peg_3239 or (fig_2745_489_peg_3041 and fig_2745_489_peg_3238) or (fig_2745_489_peg_1674 and fig_2745_489_peg_1675 and fig_2745_489_peg_1676 and fig_2745_489_peg_1677) | -
Choline sulfate transport in via ABC system | ATP [cytosol] + H2O [cytosol] + Choline sulfate [extracellular space] => ADP [cytosol] + H+ [cytosol] + Phosphate [cytosol] + Choline sulfate [cytosol] | several | - | fig_2745_489_peg_3041 and fig_2745_489_peg_3238 | -
Cobalt (Co+2) transport via diffusion (extracellular to cytoplasm) | Co2+ [cytosol] <=> Co2+ [extracellular space] | several | - | fig_2745_489_peg_242 | -
L-carnitine transport via ABC system | ATP [cytosol] + H2O [cytosol] + L-Carnitine [extracellular space] => ADP [cytosol] + L-Carnitine [cytosol] + H+ [cytosol] + Phosphate [cytosol] | several | - | fig_2745_489_peg_3239 or (fig_2745_489_peg_3041 and fig_2745_489_peg_3238) | -
Chromate transport out via proton antiport | H+ [extracellular space] + Chromate [cytosol] => H+ [cytosol] + Chromate [extracellular space] | several | - | fig_2745_489_peg_3090 or fig_2745_489_peg_3091 | -
Copper export via ATPase | ATP [cytosol] + Cu2+ [cytosol] + H2O [cytosol] => ADP [cytosol] + H+ [cytosol] + Phosphate [cytosol] + Cu2+ [extracellular space] | several | 3.6.3.4 | fig_2745_489_peg_3326 or fig_2745_489_peg_3329 | -
Cytidine transport in via proton symport | Cytidine [extracellular space] + H+ [extracellular space] => Cytidine [cytosol] + H+ [cytosol] | several | - | fig_2745_489_peg_536 | -
Diacetyl transport out via proton antiport | H+ [extracellular space] + Diacetyl [cytosol] => H+ [cytosol] + Diacetyl [extracellular space] | several | - | - | -
D-alanine transport via proton symport | D-Alanine [extracellular space] + H+ [extracellular space] <=> D-Alanine [cytosol] + H+ [cytosol] | several | - | fig_2745_489_peg_3517 or fig_2745_489_peg_3800 or fig_2745_489_peg_3832 | -
Dextrin transport in via proton symport | H+ [extracellular space] + Dextrin [extracellular space] => H+ [cytosol] + Dextrin [cytosol] | several | - | - | -
Dipeptide transport via ABC system  cgly | ATP [cytosol] + H2O [cytosol] + Cys-Gly [extracellular space] => ADP [cytosol] + Cys-Gly [cytosol] + H+ [cytosol] + Phosphate [cytosol] | several | - | fig_2745_489_peg_2010 and fig_2745_489_peg_2081 and fig_2745_489_peg_3026 | -
D-serine transport via proton symport | H+ [extracellular space] + D-Serine [extracellular space] <=> H+ [cytosol] + D-Serine [cytosol] | several | - | fig_2745_489_peg_3800 | -
Iron (II) transport via ABC system | ATP [cytosol] + H2O [cytosol] + Fe2+ [extracellular space] => ADP [cytosol] + Fe2+ [cytosol] + H+ [cytosol] + Phosphate [cytosol] | several | - | fig_2745_489_peg_2343 or fig_2745_489_peg_2940 or (fig_2745_489_peg_3305 and fig_2745_489_peg_664) | -
Iron (III) transport via ABC system | ATP [cytosol] + H2O [cytosol] + Fe3+ [extracellular space] => ADP [cytosol] + Fe3+ [cytosol] + H+ [cytosol] + Phosphate [cytosol] | several | 3.6.3.30 | fig_2745_489_peg_1576 or fig_2745_489_peg_1846 or fig_2745_489_peg_2940 or fig_2745_489_peg_687 or (fig_2745_489_peg_1576 and fig_2745_489_peg_1846) | -
Iron  III  dicitrate transport via ABC system | ATP [cytosol] + H2O [cytosol] + 2 Citrate [extracellular space] + Fe3+ [extracellular space] => ADP [cytosol] + 2 Citrate [cytosol] + Fe3+ [cytosol] + H+ [cytosol] + Phosphate [cytosol] | several | - | fig_2745_489_peg_960 or fig_2745_489_peg_961 or (fig_2745_489_peg_960 and fig_2745_489_peg_961) or (fig_2745_489_peg_361 and fig_2745_489_peg_362 and fig_2745_489_peg_363) | -
Folate transport via proton simport | H+ [extracellular space] + Folate [extracellular space] <=> H+ [cytosol] + Folate [cytosol] | several | - | - | -
D-fructose transport via PEP:Pyr PTS | Phosphoenolpyruvate [cytosol] + D-Fructose [extracellular space] => D-Fructose 1-phosphate [cytosol] + Pyruvate [cytosol] | several | - | (fig_2745_489_peg_1449 and fig_2745_489_peg_3017) or (fig_2745_489_peg_3017 and fig_2745_489_peg_617) or (fig_2745_489_peg_615 and fig_2745_489_peg_617) or (fig_2745_489_peg_1447 and fig_2745_489_peg_1449 and fig_2745_489_peg_3017) | -
D-fructose transport in via proton symport (periplasm) | D-Fructose [periplasm] + H+ [periplasm] => D-Fructose [cytosol] + H+ [cytosol] | several | - | fig_2745_489_peg_2630 | -
Fumarate reversible transport via symport | Fumarate [extracellular space] + H+ [extracellular space] <=> Fumarate [cytosol] + H+ [cytosol] | several | - | fig_2745_489_peg_3 | -
D-galactose transport via ABC system | ATP [cytosol] + H2O [cytosol] + D-Galactose [extracellular space] => ADP [cytosol] + D-Galactose [cytosol] + H+ [cytosol] + Phosphate [cytosol] | several | 3.6.3.17 | fig_2745_489_peg_3876 | -
Galactarate transport in via proton symport | H+ [extracellular space] + D Galactarate [extracellular space] => H+ [cytosol] + D Galactarate [cytosol] | several | - | - | -
D galactose transport in via proton symport | D-Galactose [extracellular space] + H+ [extracellular space] => D-Galactose [cytosol] + H+ [cytosol] | several | - | fig_2745_489_peg_2347 or fig_2745_489_peg_409 | -
Galactitol transport via PEP:Pyr PTS | Phosphoenolpyruvate [cytosol] + Galactitol [extracellular space] => Galactitol 1-phosphate [cytosol] + Pyruvate [cytosol] | several | - | fig_2745_489_peg_3017 | -
D-glucosamine transport via PEP:Pyr PTS | Phosphoenolpyruvate [cytosol] + D-Glucosamine [extracellular space] => D-Glucosamine 6-phosphate [cytosol] + Pyruvate [cytosol] | several | - | fig_2745_489_peg_3017 or (fig_2745_489_peg_1449 and fig_2745_489_peg_3017) | -
Gamma butyrobetaine transport in via ABC system | ATP [cytosol] + H2O [cytosol] + Gamma-butyrobetaine [extracellular space] => ADP [cytosol] + Gamma-butyrobetaine [cytosol] + H+ [cytosol] + Phosphate [cytosol] | several | - | fig_2745_489_peg_3041 and fig_2745_489_peg_3238 | -
D-glucose transport via ABC system | ATP [cytosol] + H2O [cytosol] + D-Glucose [extracellular space] => ADP [cytosol] + D-Glucose [cytosol] + H+ [cytosol] + Phosphate [cytosol] | several | 3.6.3.17 | fig_2745_489_peg_1531 and fig_2745_489_peg_637 and fig_2745_489_peg_638 | -
D-gluconate transport via proton symport, reversible | D-Gluconate [extracellular space] + H+ [extracellular space] <=> D-Gluconate [cytosol] + H+ [cytosol] | several | - | fig_2745_489_peg_920 | -
D-glucose transport via PEP:Pyr PTS | Phosphoenolpyruvate [cytosol] + D-Glucose [extracellular space] => D-Glucose 6-phosphate [cytosol] + Pyruvate [cytosol] | several | - | fig_2745_489_peg_3017 or (fig_2745_489_peg_1449 and fig_2745_489_peg_3017) | -
L-glutamine transport via ABC system | ATP [cytosol] + H2O [cytosol] + L-Glutamine [extracellular space] => ADP [cytosol] + L-Glutamine [cytosol] + H+ [cytosol] + Phosphate [cytosol] | several | 3.6.3.21 | fig_2745_489_peg_2469 or (fig_2745_489_peg_2916 and fig_2745_489_peg_3701) or (fig_2745_489_peg_1516 and fig_2745_489_peg_1517 and fig_2745_489_peg_1518) | -
L-glutamate transport via ABC system | ATP [cytosol] + H2O [cytosol] + L-Glutamate [extracellular space] => ADP [cytosol] + L-Glutamate [cytosol] + H+ [cytosol] + Phosphate [cytosol] | several | 3.6.3.21 | fig_2745_489_peg_2469 or (fig_2745_489_peg_2915 and fig_2745_489_peg_2916) | -
L glutamate transport via proton symport  reversible | L-Glutamate [extracellular space] + H+ [extracellular space] <=> L-Glutamate [cytosol] + H+ [cytosol] | several | - | fig_2745_489_peg_2575 or fig_2745_489_peg_3 | -
Na+/glutamate symport | L-Glutamate [extracellular space] + Sodium [extracellular space] => L-Glutamate [cytosol] + Sodium [cytosol] | several | - | fig_2745_489_peg_2575 or fig_2745_489_peg_3 | -
Glycine transport via ABC system | ATP [cytosol] + H2O [cytosol] + Glycine [periplasm] => ADP [cytosol] + Glycine [cytosol] + H+ [cytosol] + Phosphate [cytosol] | several | - | (fig_2745_489_peg_1829 and fig_2745_489_peg_1830 and fig_2745_489_peg_1831 and fig_2745_489_peg_1832) or (fig_2745_489_peg_2577 and fig_2745_489_peg_2578 and fig_2745_489_peg_2579 and fig_2745_489_peg_2580 and fig_2745_489_peg_2581) | -
Glycine betaine transport via ABC system | ATP [cytosol] + H2O [cytosol] + Glycine betaine [extracellular space] => ADP [cytosol] + Glycine betaine [cytosol] + H+ [cytosol] + Phosphate [cytosol] | several | - | fig_2745_489_peg_3239 or (fig_2745_489_peg_3041 and fig_2745_489_peg_3238) or (fig_2745_489_peg_334 and fig_2745_489_peg_335) or (fig_2745_489_peg_333 and fig_2745_489_peg_334 and fig_2745_489_peg_335) or (fig_2745_489_peg_1674 and fig_2745_489_peg_1675 and fig_2745_489_peg_1676 and fig_2745_489_peg_1677) | -
Glycine betaine transport via proton symport, reversible | Glycine betaine [extracellular space] + H+ [extracellular space] <=> Glycine betaine [cytosol] + H+ [cytosol] | several | - | fig_2745_489_peg_2847 or fig_2745_489_peg_296 or fig_2745_489_peg_63 | -
Sn-Glycerol 3-phosphate transport via ABC system | ATP [cytosol] + H2O [cytosol] + Glycerol 3-phosphate [extracellular space] => ADP [cytosol] + Glycerol 3-phosphate [cytosol] + H+ [cytosol] + Phosphate [cytosol] | several | 3.6.3.20 | (fig_2745_489_peg_1531 and fig_2745_489_peg_2795) or (fig_2745_489_peg_2150 and fig_2745_489_peg_2151) or (fig_2745_489_peg_2625 and fig_2745_489_peg_2626 and fig_2745_489_peg_2797) or (fig_2745_489_peg_1528 and fig_2745_489_peg_1529 and fig_2745_489_peg_1530 and fig_2745_489_peg_1531) | -
Hexadecanoate transport via proton symport | H+ [periplasm] + Hexadecanoate (n-C16:0) [periplasm] => H+ [cytosol] + Hexadecanoate (n-C16:0) [cytosol] | several | - | fig_2745_489_peg_3364 or fig_2745_489_peg_3405 | -
Hexanesulfonate transport via ABC system | ATP [cytosol] + H2O [cytosol] + Hexanesulfonate [extracellular space] => ADP [cytosol] + H+ [cytosol] + Phosphate [cytosol] + Hexanesulfonate [cytosol] | several | - | fig_2745_489_peg_719 | -
L-histidine transport via ABC system | ATP [cytosol] + H2O [cytosol] + L-Histidine [extracellular space] => ADP [cytosol] + H+ [cytosol] + L-Histidine [cytosol] + Phosphate [cytosol] | several | 3.6.3.21 | fig_2745_489_peg_89 and fig_2745_489_peg_90 | -
L-isoleucine transport via ABC system | ATP [cytosol] + H2O [cytosol] + L-Isoleucine [extracellular space] => ADP [cytosol] + H+ [cytosol] + L-Isoleucine [cytosol] + Phosphate [cytosol] | several | - | fig_2745_489_peg_2224 or (fig_2745_489_peg_2221 and fig_2745_489_peg_2222 and fig_2745_489_peg_2223 and fig_2745_489_peg_2224 and fig_2745_489_peg_2578) | -
Inositol transport in via ABC transport | ATP [cytosol] + H2O [cytosol] + Myo-Inositol [extracellular space] => ADP [cytosol] + H+ [cytosol] + Myo-Inositol [cytosol] + Phosphate [cytosol] | several | - | fig_2745_489_peg_2797 | -
Potassium transport via uniport (facilitated diffusion) | Potassium [extracellular space] => Potassium [cytosol] | several | - | fig_2745_489_peg_29 | -
Lactose transport via ABC system (import) | ATP [cytosol] + H2O [cytosol] + Lactose [extracellular space] => ADP [cytosol] + H+ [cytosol] + Lactose [cytosol] + Phosphate [cytosol] | several | - | fig_2745_489_peg_2820 | -
L-leucine transport via ABC system | ATP [cytosol] + H2O [cytosol] + L-Leucine [extracellular space] => ADP [cytosol] + H+ [cytosol] + L-Leucine [cytosol] + Phosphate [cytosol] | several | - | fig_2745_489_peg_2224 or (fig_2745_489_peg_2221 and fig_2745_489_peg_2222 and fig_2745_489_peg_2223 and fig_2745_489_peg_2224 and fig_2745_489_peg_2578) | -
L lysine transport out via proton antiport reversible | L-Lysine [cytosol] + H+ [extracellular space] => H+ [cytosol] + L-Lysine [extracellular space] | several | - | fig_2745_489_peg_236 | -
Malate HNa lactate antiporter | L-Lactate [cytosol] + Sodium [cytosol] + 2 H+ [extracellular space] + L-Malate [extracellular space] => 2 H+ [cytosol] + L-Malate [cytosol] + L-Lactate [extracellular space] + Sodium [extracellular space] | several | - | fig_2745_489_peg_81 | -
L malate reversible transport via proton symport | H+ [extracellular space] + L-Malate [extracellular space] <=> H+ [cytosol] + L-Malate [cytosol] | several | - | fig_2745_489_peg_3 | -
Maltose transport via ABC system | ATP [cytosol] + H2O [cytosol] + Maltose [extracellular space] => ADP [cytosol] + H+ [cytosol] + Maltose [cytosol] + Phosphate [cytosol] | several | 3.6.3.19 | fig_2745_489_peg_2796 or fig_2745_489_peg_639 or (fig_2745_489_peg_1531 and fig_2745_489_peg_2795) or (fig_2745_489_peg_1531 and fig_2745_489_peg_637 and fig_2745_489_peg_638) or (fig_2745_489_peg_629 and fig_2745_489_peg_630 and fig_2745_489_peg_631 and fig_2745_489_peg_632 and fig_2745_489_peg_634) | -
MALTHPabc | ATP [cytosol] + H2O [cytosol] + Maltoheptaose [extracellular space] => ADP [cytosol] + H+ [cytosol] + Maltoheptaose [cytosol] + Phosphate [cytosol] | several | - | fig_2745_489_peg_1531 and fig_2745_489_peg_637 and fig_2745_489_peg_638 | -
Maltohexaose transport via ABC system | ATP [cytosol] + H2O [cytosol] + Maltohexaose [extracellular space] => ADP [cytosol] + H+ [cytosol] + Maltohexaose [cytosol] + Phosphate [cytosol] | several | - | fig_2745_489_peg_629 and fig_2745_489_peg_630 and fig_2745_489_peg_631 and fig_2745_489_peg_632 and fig_2745_489_peg_634 | -
Maltose transport via PEP:Pyr PTS | Phosphoenolpyruvate [cytosol] + Maltose [extracellular space] => Maltose 6'-phosphate [cytosol] + Pyruvate [cytosol] | several | - | (fig_2745_489_peg_1449 and fig_2745_489_peg_3017) or (fig_2745_489_peg_3017 and fig_2745_489_peg_632) | -
Maltotriose transport via ABC system | ATP [cytosol] + H2O [cytosol] + Maltotriose [extracellular space] => ADP [cytosol] + H+ [cytosol] + Maltotriose [cytosol] + Phosphate [cytosol] | several | 3.6.3 | fig_2745_489_peg_629 and fig_2745_489_peg_630 and fig_2745_489_peg_631 and fig_2745_489_peg_632 and fig_2745_489_peg_634 | -
MAN1P transport inout via proton symport | H+ [extracellular space] + D-Mannose 1-phosphate [extracellular space] <=> H+ [cytosol] + D-Mannose 1-phosphate [cytosol] | several | - | - | -
MAN6P transport inout via proton symport | H+ [extracellular space] + D-Mannose 6-phosphate [extracellular space] <=> H+ [cytosol] + D-Mannose 6-phosphate [cytosol] | several | - | - | -
D-mannose transport via PEP:Pyr PTS | Phosphoenolpyruvate [cytosol] + D-Mannose [extracellular space] => D-Mannose 6-phosphate [cytosol] + Pyruvate [cytosol] | several | - | fig_2745_489_peg_3017 or (fig_2745_489_peg_1449 and fig_2745_489_peg_3017) | -
L-methionine transport via ABC system | ATP [cytosol] + H2O [cytosol] + L-Methionine [extracellular space] => ADP [cytosol] + H+ [cytosol] + L-Methionine [cytosol] + Phosphate [cytosol] | several | - | fig_2745_489_peg_3701 or (fig_2745_489_peg_1848 and fig_2745_489_peg_3422) or (fig_2745_489_peg_2805 and fig_2745_489_peg_2806 and fig_2745_489_peg_2807) | -
L methionine S oxide transport via ABC system | ATP [cytosol] + H2O [cytosol] + L Methionine S oxide [extracellular space] => ADP [cytosol] + H+ [cytosol] + Phosphate [cytosol] + L Methionine S oxide [cytosol] | several | - | fig_2745_489_peg_3701 or (fig_2745_489_peg_1848 and fig_2745_489_peg_3422) | -
Magnesium transport in/out via permease (no H+) | Magnesium [extracellular space] => Magnesium [cytosol] | several | - | fig_2745_489_peg_242 or fig_2745_489_peg_2455 | -
Manganese transport via ABC system | ATP [cytosol] + H2O [cytosol] + Mn2+ [extracellular space] => ADP [cytosol] + H+ [cytosol] + Mn2+ [cytosol] + Phosphate [cytosol] | several | 3.6.3.35 | fig_2745_489_peg_1139 or fig_2745_489_peg_3087 or (fig_2745_489_peg_2555 and fig_2745_489_peg_2556 and fig_2745_489_peg_2557) or (fig_2745_489_peg_354 and fig_2745_489_peg_355 and fig_2745_489_peg_356 and fig_2745_489_peg_357) | -
Mannitol transport via PEP:Pyr PTS | Phosphoenolpyruvate [cytosol] + D-Mannitol [extracellular space] => D-Mannitol 1-phosphate [cytosol] + Pyruvate [cytosol] | several | - | fig_2745_489_peg_3017 or (fig_2745_489_peg_1449 and fig_2745_489_peg_3017) | -
Molybdate transport via ABC system | ATP [cytosol] + H2O [cytosol] + Molybdate [extracellular space] => ADP [cytosol] + H+ [cytosol] + Molybdate [cytosol] + Phosphate [cytosol] | several | 3.6.3.29 | fig_2745_489_peg_1469 or fig_2745_489_peg_3305 | -
NADH: quinone oxidoreductas, NQR-type | 4 H+ [cytosol] + Sodium [cytosol] + NADH [cytosol] + Ubiquinone-8 [cytosol] => NAD+ [cytosol] + Ubiquinol-8 [cytosol] + 3 H+ [periplasm] + Sodium [periplasm] | several | - | fig_2745_489_peg_1938 and fig_2745_489_peg_1939 and fig_2745_489_peg_1940 and fig_2745_489_peg_1941 and fig_2745_489_peg_1942 and fig_2745_489_peg_1943 | -
Sodium proton antiporter (H:NA is 2) | Sodium [cytosol] + 2 H+ [extracellular space] => 2 H+ [cytosol] + Sodium [extracellular space] | several | - | fig_2745_489_peg_2160 | -
Ammonia ireversible transport (periplasm) | H+ [periplasm] + Ammonium [periplasm] => H+ [cytosol] + Ammonium [cytosol] | several | - | fig_2745_489_peg_840 | -
Nickel transport via ABC system | ATP [cytosol] + H2O [cytosol] + Nickel [extracellular space] => ADP [cytosol] + H+ [cytosol] + Nickel [cytosol] + Phosphate [cytosol] | several | 3.6.3.24 | fig_2745_489_peg_1936 or fig_2745_489_peg_3237 | -
Octadecanoate transport via proton symport | H+ [periplasm] + Octadecanoate (n-C18:0) [periplasm] => H+ [cytosol] + Octadecanoate (n-C18:0) [cytosol] | several | - | fig_2745_489_peg_3251 | -
Octadecenoate transport via proton symport | H+ [periplasm] + Octadecenoate (n-C18:1) [periplasm] => H+ [cytosol] + Octadecenoate (n-C18:1) [cytosol] | several | - | fig_2745_489_peg_3251 | -
Pdima translocase | Phthiocerol dimycocerosate A (Mtb) [cytosol] => Phthiocerol dimycocerosate A (Mtb) [extracellular space] | several | - | - | -
Phosphate transport via ABC system | ATP [cytosol] + H2O [cytosol] + Phosphate [extracellular space] => ADP [cytosol] + H+ [cytosol] + 2 Phosphate [cytosol] | several | 3.6.3.27 | fig_2745_489_peg_3243 or (fig_2745_489_peg_3243 and fig_2745_489_peg_3244 and fig_2745_489_peg_3245) | -
L-proline transport via ABC system | ATP [cytosol] + H2O [cytosol] + L-Proline [extracellular space] => ADP [cytosol] + H+ [cytosol] + Phosphate [cytosol] + L-Proline [cytosol] | several | - | fig_2745_489_peg_1846 or fig_2745_489_peg_3239 or (fig_2745_489_peg_333 and fig_2745_489_peg_334 and fig_2745_489_peg_335) | -
Putrescine transport via ABC system | ATP [cytosol] + H2O [cytosol] + Putrescine [extracellular space] => ADP [cytosol] + H+ [cytosol] + Phosphate [cytosol] + Putrescine [cytosol] | several | 3.6.3.31 | fig_2745_489_peg_1483 or (fig_2745_489_peg_1478 and fig_2745_489_peg_1483) or (fig_2745_489_peg_1480 and fig_2745_489_peg_1481 and fig_2745_489_peg_1483) or (fig_2745_489_peg_1481 and fig_2745_489_peg_1482 and fig_2745_489_peg_1483) or (fig_2745_489_peg_1478 and fig_2745_489_peg_1482 and fig_2745_489_peg_1483 and fig_2745_489_peg_3304) | -
Raffinose transport in via proton symport | H+ [extracellular space] + Raffinose [extracellular space] => H+ [cytosol] + Raffinose [cytosol] | several | - | - | -
Ferredoxin:NAD oxidoreductase ( 2 protons traslocation) | 3 H+ [cytosol] + NAD+ [cytosol] + Ferredoxin (reduced form 4:2) [cytosol] => NADH [cytosol] + 2 H+ [extracellular space] + Ferredoxin (oxidized form 4:2) [cytosol] | several | - | fig_2745_489_peg_2867 | -
Salicin transport via PEP:Pyr PTS | Phosphoenolpyruvate [cytosol] + Salicin [extracellular space] => Pyruvate [cytosol] + Salicin 6-phosphate [cytosol] | several | - | fig_2745_489_peg_1449 and fig_2745_489_peg_3017 | -
L-serine transport via ABC system (periplasm) | ATP [cytosol] + H2O [cytosol] + L-Serine [periplasm] => ADP [cytosol] + H+ [cytosol] + Phosphate [cytosol] + L-Serine [cytosol] | several | - | fig_2745_489_peg_2577 and fig_2745_489_peg_2578 and fig_2745_489_peg_2579 and fig_2745_489_peg_2580 and fig_2745_489_peg_2581 | -
Sulfate transport in via proton symport | H+ [extracellular space] + Sulfate [extracellular space] => H+ [cytosol] + Sulfate [cytosol] | several | - | fig_2745_489_peg_2088 or fig_2745_489_peg_681 | -
Spermidine transport via ABC system | ATP [cytosol] + H2O [cytosol] + Spermidine [extracellular space] => ADP [cytosol] + H+ [cytosol] + Phosphate [cytosol] + Spermidine [cytosol] | several | 3.6.3.31 | fig_2745_489_peg_1483 or (fig_2745_489_peg_1480 and fig_2745_489_peg_1483) or (fig_2745_489_peg_1480 and fig_2745_489_peg_1481 and fig_2745_489_peg_1483) or (fig_2745_489_peg_1481 and fig_2745_489_peg_1482 and fig_2745_489_peg_1483) or (fig_2745_489_peg_1478 and fig_2745_489_peg_1482 and fig_2745_489_peg_1483 and fig_2745_489_peg_3304) | -
Sulfur diffusion | Sulfur [extracellular space] <=> Sulfur [cytosol] | several | - | none (spontaneous) | -
Sucrose transport via PEP:Pyr PTS | Phosphoenolpyruvate [cytosol] + Sucrose [extracellular space] => Pyruvate [cytosol] + Sucrose 6-phosphate [cytosol] | several | - | fig_2745_489_peg_3017 or (fig_2745_489_peg_1449 and fig_2745_489_peg_3017) | -
Sucrose ABC transporter (periplasm) | ATP [cytosol] + H2O [cytosol] + Sucrose [periplasm] => ADP [cytosol] + H+ [cytosol] + Phosphate [cytosol] + Sucrose [cytosol] | several | - | fig_2745_489_peg_2795 and fig_2745_489_peg_2818 | -
Sulfate transport via ABC system | ATP [cytosol] + H2O [cytosol] + Sulfate [extracellular space] => ADP [cytosol] + H+ [cytosol] + Phosphate [cytosol] + Sulfate [cytosol] | several | 3.6.3.25 | fig_2745_489_peg_1438 or fig_2745_489_peg_2088 or fig_2745_489_peg_3305 or (fig_2745_489_peg_2310 and fig_2745_489_peg_2311 and fig_2745_489_peg_2312 and fig_2745_489_peg_2313) or (fig_2745_489_peg_2310 and fig_2745_489_peg_2311 and fig_2745_489_peg_2312 and fig_2745_489_peg_3537) | -
Taurine transport via ABC system | ATP [cytosol] + H2O [cytosol] + Taurine [extracellular space] => ADP [cytosol] + H+ [cytosol] + Phosphate [cytosol] + Taurine [cytosol] | several | 3.6.3.36 | fig_2745_489_peg_719 | -
Thiamine transport via ABC system | ATP [cytosol] + H2O [cytosol] + Thiamin [extracellular space] => ADP [cytosol] + H+ [cytosol] + Phosphate [cytosol] + Thiamin [cytosol] | several | - | fig_2745_489_peg_3305 | -
Thymidine transport in via proton symport | H+ [extracellular space] + Thymidine [extracellular space] => H+ [cytosol] + Thymidine [cytosol] | several | - | fig_2745_489_peg_536 | -
Trehalose  transport via ABC system | ATP [cytosol] + H2O [cytosol] + Trehalose [extracellular space] => ADP [cytosol] + H+ [cytosol] + Phosphate [cytosol] + Trehalose [cytosol] | several | - | fig_2745_489_peg_1531 and fig_2745_489_peg_637 and fig_2745_489_peg_638 | -
Trehalose transport via PEP:Pyr PTS | Phosphoenolpyruvate [cytosol] + Trehalose [extracellular space] => Pyruvate [cytosol] + Alpha,alpha'-Trehalose 6-phosphate [cytosol] | several | 2.7.1.69 | fig_2745_489_peg_3017 or (fig_2745_489_peg_1449 and fig_2745_489_peg_3017) | -
Thiosulfate transport via ABC system | ATP [cytosol] + H2O [cytosol] + Thiosulfate [extracellular space] => ADP [cytosol] + H+ [cytosol] + Phosphate [cytosol] + Thiosulfate [cytosol] | several | 3.6.3.25 | fig_2745_489_peg_1438 or fig_2745_489_peg_2088 or fig_2745_489_peg_3305 or (fig_2745_489_peg_2310 and fig_2745_489_peg_2311 and fig_2745_489_peg_2312) or (fig_2745_489_peg_2310 and fig_2745_489_peg_2311 and fig_2745_489_peg_2312 and fig_2745_489_peg_2313) | -
Uracil transport in via proton symport | H+ [extracellular space] + Uracil [extracellular space] => H+ [cytosol] + Uracil [cytosol] | several | - | fig_2745_489_peg_2791 or fig_2745_489_peg_46 or fig_2745_489_peg_47 | -
Urate permease | H+ [extracellular space] + Urate [extracellular space] <=> H+ [cytosol] + Urate [cytosol] | several | - | fig_2745_489_peg_1126 or fig_2745_489_peg_867 | -
L-valine transport via ABC system | ATP [cytosol] + H2O [cytosol] + L-Valine [extracellular space] => ADP [cytosol] + H+ [cytosol] + Phosphate [cytosol] + L-Valine [cytosol] | several | - | fig_2745_489_peg_2224 or (fig_2745_489_peg_2221 and fig_2745_489_peg_2222 and fig_2745_489_peg_2223 and fig_2745_489_peg_2224 and fig_2745_489_peg_2578) | -
Xanthine transport in via proton symport | H+ [extracellular space] + Xanthine [extracellular space] => H+ [cytosol] + Xanthine [cytosol] | several | - | fig_2745_489_peg_796 or fig_2745_489_peg_867 | -
D-xylose transport via ABC system | ATP [cytosol] + H2O [cytosol] + D-Xylose [extracellular space] => ADP [cytosol] + H+ [cytosol] + Phosphate [cytosol] + D-Xylose [cytosol] | several | - | (fig_2745_489_peg_1729 and fig_2745_489_peg_3876) or (fig_2745_489_peg_2009 and fig_2745_489_peg_2082) or (fig_2745_489_peg_1531 and fig_2745_489_peg_637 and fig_2745_489_peg_638) or (fig_2745_489_peg_1726 and fig_2745_489_peg_3876 and fig_2745_489_peg_901) | -
D-xylose transport in via proton symport | H+ [extracellular space] + D-Xylose [extracellular space] => H+ [cytosol] + D-Xylose [cytosol] | several | - | fig_2745_489_peg_2347 | -
Zinc transport via ABC system | ATP [cytosol] + H2O [cytosol] + Zinc [extracellular space] => ADP [cytosol] + H+ [cytosol] + Phosphate [cytosol] + Zinc [cytosol] | several | 3.6.3.5 | fig_2745_489_peg_1139 or fig_2745_489_peg_3087 or fig_2745_489_peg_719 or (fig_2745_489_peg_2555 and fig_2745_489_peg_2556 and fig_2745_489_peg_2557) | -
Acetoin transport via ABC system | ATP [cytosol] + H2O [cytosol] + R Acetoin [extracellular space] => ADP [cytosol] + H+ [cytosol] + Phosphate [cytosol] + R Acetoin [cytosol] | several | - | fig_2745_489_peg_3357 and fig_2745_489_peg_724 | -
Acetoin efflux  via ABC system | ATP [cytosol] + H2O [cytosol] + R Acetoin [cytosol] => ADP [cytosol] + H+ [cytosol] + Phosphate [cytosol] + R Acetoin [extracellular space] | several | - | fig_2745_489_peg_3357 and fig_2745_489_peg_724 | -
D-ribose transport via ABC system | ATP [cytosol] + H2O [cytosol] + D-Ribose [extracellular space] => ADP [cytosol] + H+ [cytosol] + Phosphate [cytosol] + D-Ribose [cytosol] | several | 3.6.3.17 | fig_2745_489_peg_1727 or fig_2745_489_peg_3212 or (fig_2745_489_peg_3875 and fig_2745_489_peg_3876) or (fig_2745_489_peg_1531 and fig_2745_489_peg_637 and fig_2745_489_peg_638) or (fig_2745_489_peg_3207 and fig_2745_489_peg_3212 and fig_2745_489_peg_3875) or (fig_2745_489_peg_3212 and fig_2745_489_peg_3213 and fig_2745_489_peg_3875 and fig_2745_489_peg_933) | -
D ribose transport out via ABC system | ATP [cytosol] + H2O [cytosol] + D-Ribose [cytosol] => ADP [cytosol] + H+ [cytosol] + Phosphate [cytosol] + D-Ribose [extracellular space] | several | - | fig_2745_489_peg_3212 and fig_2745_489_peg_3213 and fig_2745_489_peg_3875 and fig_2745_489_peg_933 | -

Genes: fig_2745_489_peg_3009, fig_2745_489_peg_3017, fig_2745_489_peg_1322, fig_2745_489_peg_1449, fig_2745_489_peg_3357, fig_2745_489_peg_724, fig_2745_489_peg_536, fig_2745_489_peg_2224, fig_2745_489_peg_2221, fig_2745_489_peg_2222, fig_2745_489_peg_2223, fig_2745_489_peg_2578, fig_2745_489_peg_2624, fig_2745_489_peg_2820, fig_2745_489_peg_2821, fig_2745_489_peg_2822, fig_2745_489_peg_2823, fig_2745_489_peg_2824, fig_2745_489_peg_2347, fig_2745_489_peg_2724, fig_2745_489_peg_2469, fig_2745_489_peg_2575, fig_2745_489_peg_3239, fig_2745_489_peg_3041, fig_2745_489_peg_3238, fig_2745_489_peg_1674, fig_2745_489_peg_1675, fig_2745_489_peg_1676, fig_2745_489_peg_1677, fig_2745_489_peg_242, fig_2745_489_peg_3090, fig_2745_489_peg_3091, fig_2745_489_peg_3326, fig_2745_489_peg_3329, fig_2745_489_peg_3517, fig_2745_489_peg_3800, fig_2745_489_peg_3832, fig_2745_489_peg_2010, fig_2745_489_peg_2081, fig_2745_489_peg_3026, fig_2745_489_peg_2343, fig_2745_489_peg_2940, fig_2745_489_peg_3305, fig_2745_489_peg_664, fig_2745_489_peg_1576, fig_2745_489_peg_1846, fig_2745_489_peg_687, fig_2745_489_peg_960, fig_2745_489_peg_961, fig_2745_489_peg_361, fig_2745_489_peg_362, fig_2745_489_peg_363, fig_2745_489_peg_617, fig_2745_489_peg_615, fig_2745_489_peg_1447, fig_2745_489_peg_2630, fig_2745_489_peg_3, fig_2745_489_peg_3876, fig_2745_489_peg_409, fig_2745_489_peg_1531, fig_2745_489_peg_637, fig_2745_489_peg_638, fig_2745_489_peg_920, fig_2745_489_peg_2916, fig_2745_489_peg_3701, fig_2745_489_peg_1516, fig_2745_489_peg_1517, fig_2745_489_peg_1518, fig_2745_489_peg_2915, fig_2745_489_peg_1829, fig_2745_489_peg_1830, fig_2745_489_peg_1831, fig_2745_489_peg_1832, fig_2745_489_peg_2577, fig_2745_489_peg_2579, fig_2745_489_peg_2580, fig_2745_489_peg_2581, fig_2745_489_peg_334, fig_2745_489_peg_335, fig_2745_489_peg_333, fig_2745_489_peg_2847, fig_2745_489_peg_296, fig_2745_489_peg_63, fig_2745_489_peg_2795, fig_2745_489_peg_2150, fig_2745_489_peg_2151, fig_2745_489_peg_2625, fig_2745_489_peg_2626, fig_2745_489_peg_2797, fig_2745_489_peg_1528, fig_2745_489_peg_1529, fig_2745_489_peg_1530, fig_2745_489_peg_3364, fig_2745_489_peg_3405, fig_2745_489_peg_719, fig_2745_489_peg_89, fig_2745_489_peg_90, fig_2745_489_peg_29, fig_2745_489_peg_236, fig_2745_489_peg_81, fig_2745_489_peg_2796, fig_2745_489_peg_639, fig_2745_489_peg_629, fig_2745_489_peg_630, fig_2745_489_peg_631, fig_2745_489_peg_632, fig_2745_489_peg_634, fig_2745_489_peg_1848, fig_2745_489_peg_3422, fig_2745_489_peg_2805, fig_2745_489_peg_2806, fig_2745_489_peg_2807, fig_2745_489_peg_2455, fig_2745_489_peg_1139, fig_2745_489_peg_3087, fig_2745_489_peg_2555, fig_2745_489_peg_2556, fig_2745_489_peg_2557, fig_2745_489_peg_354, fig_2745_489_peg_355, fig_2745_489_peg_356, fig_2745_489_peg_357, fig_2745_489_peg_1469, fig_2745_489_peg_1938, fig_2745_489_peg_1939, fig_2745_489_peg_1940, fig_2745_489_peg_1941, fig_2745_489_peg_1942, fig_2745_489_peg_1943, fig_2745_489_peg_2160, fig_2745_489_peg_840, fig_2745_489_peg_1936, fig_2745_489_peg_3237, fig_2745_489_peg_3251, fig_2745_489_peg_3243, fig_2745_489_peg_3244, fig_2745_489_peg_3245, fig_2745_489_peg_1483, fig_2745_489_peg_1478, fig_2745_489_peg_1480, fig_2745_489_peg_1481, fig_2745_489_peg_1482, fig_2745_489_peg_3304, fig_2745_489_peg_1727, fig_2745_489_peg_3212, fig_2745_489_peg_3875, fig_2745_489_peg_3207, fig_2745_489_peg_3213, fig_2745_489_peg_933, fig_2745_489_peg_2867, fig_2745_489_peg_2088, fig_2745_489_peg_681, fig_2745_489_peg_2818, fig_2745_489_peg_1438, fig_2745_489_peg_2310, fig_2745_489_peg_2311, fig_2745_489_peg_2312, fig_2745_489_peg_2313, fig_2745_489_peg_3537, fig_2745_489_peg_2791, fig_2745_489_peg_46, fig_2745_489_peg_47, fig_2745_489_peg_1126, fig_2745_489_peg_867, fig_2745_489_peg_796, fig_2745_489_peg_1729, fig_2745_489_peg_2009, fig_2745_489_peg_2082, fig_2745_489_peg_1726, fig_2745_489_peg_901